output (mishakula-group/BioEMMA_article): L-lysine degradation I
Organism: an organism or community that the file does not name
8 reactions and 20 genes.

1. L-lysine carboxy-lyase (cadaverine-forming) (rxn00322_c0), EC 4.1.1.18
   H+ + L-Lysine → CO2 + Cadaverine  (cytosol)
   Genes: BJKHBEAE_01677 or BJKHBEAE_01805 or BJKHBEAE_01820 or BJKHBEAE_02423 or BJKHBEAE_03728

2. 3-aminopropanal:NAD+ oxidoreductase (rxn00653_c0), EC 1.2.1.19
   2 H+ + NADH + beta-Alanine ⇌ H2O + NAD + 3-Aminopropanal  (cytosol)
   Genes: BJKHBEAE_00715 or BJKHBEAE_01515 or BJKHBEAE_02900 or BJKHBEAE_02964 or BJKHBEAE_03328 or BJKHBEAE_03393 or BJKHBEAE_03969 or BJKHBEAE_04001 or BJKHBEAE_04169

3. putrescine:2-oxoglutarate aminotransferase (rxn00856_c0), EC 2.6.1.82
   2-Oxoglutarate + Putrescine → L-Glutamate + 4-Aminobutanal  (cytosol)
   Genes: BJKHBEAE_00240 or BJKHBEAE_01881

4. 5-Aminopentanoate:2-oxoglutarate aminotransferase (rxn01631_c0), EC 2.6.1.48
   2-Oxoglutarate + 5-Aminopentanoate ⇌ L-Glutamate + 5-Oxopentanoate  (cytosol)
   Genes: BJKHBEAE_00240 or BJKHBEAE_00716 or BJKHBEAE_01881 or BJKHBEAE_02747 or BJKHBEAE_02898

5. glutarate-semialdehyde:NAD+ oxidoreductase (rxn01729_c0), EC 1.2.1.20
   H2O + NAD + 5-Oxopentanoate ⇌ 2 H+ + NADH + Glutarate  (cytosol)
   Genes: BJKHBEAE_00242 or BJKHBEAE_00715 or BJKHBEAE_02900 or BJKHBEAE_02964 or BJKHBEAE_03328 or BJKHBEAE_03393 or BJKHBEAE_03969 or BJKHBEAE_04001 or BJKHBEAE_04169

6. 4-aminobutanal:NAD+ 1-oxidoreductase (rxn01851_c0), EC 1.2.1.19
   H2O + NAD + 4-Aminobutanal → 2 H+ + NADH + GABA  (cytosol)
   Genes: BJKHBEAE_00715 or BJKHBEAE_01515 or BJKHBEAE_02900 or BJKHBEAE_02964 or BJKHBEAE_03328 or BJKHBEAE_03393 or BJKHBEAE_03969 or BJKHBEAE_04001 or BJKHBEAE_04169

7. rxn05118 (rxn05118_c0), EC 2.6.1.82
   4-Aminobutanal ⇌ H2O + 1-Pyrroline  (cytosol)
   Genes: BJKHBEAE_00240 or BJKHBEAE_01881

8. 1-pyrroline dehydrogenase (rxn13788_c0), EC 1.2.1.19
   2 H2O + NAD + 1-Pyrroline → 2 H+ + NADH + GABA  (cytosol)
   Genes: BJKHBEAE_00715 or BJKHBEAE_02900 or BJKHBEAE_02964 or BJKHBEAE_03328 or BJKHBEAE_03393 or BJKHBEAE_03969 or BJKHBEAE_04001 or BJKHBEAE_04169

Genes: BJKHBEAE_01677, BJKHBEAE_01805, BJKHBEAE_01820, BJKHBEAE_02423, BJKHBEAE_03728, BJKHBEAE_00715, BJKHBEAE_01515, BJKHBEAE_02900, BJKHBEAE_02964, BJKHBEAE_03328, BJKHBEAE_03393, BJKHBEAE_03969, BJKHBEAE_04001, BJKHBEAE_04169, BJKHBEAE_00240, BJKHBEAE_01881, BJKHBEAE_00716, BJKHBEAE_02747, BJKHBEAE_02898, BJKHBEAE_00242